One subsystem of AGORA2 Staphylococcus aureus subsp aureus VRS2, a genome-scale metabolic model of Staphylococcus aureus subsp aureus VRS2, version 2.01: 3 reactions and 5 genes.

1. prephenate dehydrogenase, EC 1.3.1.12
   NAD+ + Prephenate → 3-(4-hydroxyphenyl)pyruvate + CO2 + NADH  (cytosol)
   Genes: 1116215.3.1290_15.peg

2. Tyrosine Transaminase, EC 2.6.1.1, 2.6.1.5, 2.6.1.57, 2.6.1.9
   2-Oxoglutarate + L-tyrosine ⇌ 3-(4-hydroxyphenyl)pyruvate + L-glutamate  (cytosol)
   Genes: 1116215.3.1848_21.peg or 1116215.3.62_21.peg or 1116215.3.647_17.peg

3. PrephenateNADP+ oxidoreductase(decarboxylating), EC 1.3.1.13
   NADP+ + Prephenate → 3-(4-hydroxyphenyl)pyruvate + CO2 + NADPH  (cytosol)
   Genes: MQC_RS12160

Genes: 1116215.3.1290_15.peg, MQC_RS12160, 1116215.3.1848_21.peg, 1116215.3.62_21.peg, 1116215.3.647_17.peg

Subsystem: Tyrosine metabolism